Glyoxylate and dicarboxylate metabolism in Bacillus cereus ISP2954
Subsystem of AGORA2 Bacillus cereus ISP2954, a genome-scale metabolic model of Bacillus cereus ISP2954, version 2.01. It holds 13 reactions and 25 genes.

reaction | equation | compartment | EC | gene rule | PMID
2-Hydroxy-3-oxoadipate glyoxylate-lyase (carboxylating) | 2-Hydroxy-3-oxoadipate + CO2 <-> 2-Oxoglutarate + glyoxylate + H+ | cytosol | - | WP_001059214.1 or IGU_RS26295 | -
glu-L[c]:ferredoxin oxidoreductase (transaminating) | Oxidized ferredoxin + 2 L-glutamate <-> 2-Oxoglutarate + Reduced ferredoxin + L-glutamine | cytosol | 1.4.7.1 | 1053215.3.4471_5.peg | -
Glyoxylate Oxidase | glyoxylate + H2O + NAD+ -> 2 H+ + NADH + oxalate(2-) | cytosol | - | IGU_RS04995 or IGU_RS19370 or WP_000716458.1 or WP_000028382.1 | -
Glyoxylate:NADP+ oxidoreductase (CoA-oxalylating) | CoA + glyoxylate + NADP+ <-> NADPH + oxalyl-CoA | cytosol | - | WP_000840675.1 or WP_001079788.1 | -
Glyoxylate synthase, reversible | CoA + H+ + L-malate <-> Acetyl-CoA + glyoxylate + H2O | cytosol | 2.3.3.9 | 1053215.3.1330_44.peg | -
Glycolate dehydrogenase (NAD) | glyoxylate + H+ + NADH -> glycolate + NAD+ | cytosol | 1.1.1.26 | ((IGU_RS26510 or IGU_RS05655) and (IGU_RS26510 or IGU_RS05655)) or (IGU_RS26510 or IGU_RS05655) | -
Glycolate oxidase | glycolate + O2 -> glyoxylate + Hydrogen peroxide | cytosol | 1.1.3.15 | WP_000209617.1 or (IGU_RS05050 and unknown gene) | -
Glycolate Dehydrogenase (NADP) | glyoxylate + H+ + NADPH -> glycolate + NADP+ | cytosol | 1.1.1.79 | (IGU_RS26510 or IGU_RS05655) and (IGU_RS26510 or IGU_RS05655) | -
(R)-3-Hydroxybutanoyl-CoA:NADP+ oxidoreductase | (R)-3-hydroxybutanoyl-CoA(4-) + NADP+ <-> Acetoacetyl-CoA + H+ + NADPH | cytosol | - | (IGU_RS05150 or WP_000250407.1) or (WP_000250407.1 or IGU_RS05150) | -
Formate Dehydrogenase | Formate + NAD+ -> CO2 + NADH | cytosol | 1.2.1.2 | (IGU_RS19465 or IGU_RS00460) or (IGU_RS00455 or IGU_RS19450) | -
Phosphoglycolate Phosphatase | 2-phosphonatoglycolate(3-) + H2O -> glycolate + phosphate | cytosol | 3.1.3.18 | WP_021727699.1 or WP_001024220.1 or IGU_RS25875 or IGU_RS17480 | -
tartronate semialdehyde reductase irreversible | 2-Hydroxy-3-oxopropanoate + H+ + NADH -> D-glycerate + NAD+ | cytosol | - | IGU_RS22145 or IGU_RS22145 | -
tartronate semialdehyde reductase, NADP | 2-Hydroxy-3-oxopropanoate + H+ + NADPH <-> D-glycerate + NADP+ | cytosol | 1.1.1.60 | IGU_RS22145 or IGU_RS22145 | -